Glutathione metabolism in Salmonella enterica subsp enterica serovar Agona str 22 H 04
Subsystem of AGORA2 Salmonella enterica subsp enterica serovar Agona str 22 H 04, a genome-scale metabolic model of Salmonella enterica subsp enterica serovar Agona str 22 H 04, version 2.01. It holds 13 reactions and 24 genes.

reaction | equation | compartment | EC | gene rule | PMID
Alanyl Aminopeptidase (Cys-Gly) | L-cysteinylglycine + Water -> L-cysteine + Glycine | cytosol | 3.4.11.1, 3.4.11.2, 3.4.11.23, 3.4.13.-, 3.4.13.18 | (SA22_RS27175 or WP_001018214.1) or SA22_RS25010 or SA22_RS20315 or SA22_RS26370 or SA22_RS24225 or (SA22_RS24675 or WP_000133541.1) or (SA22_RS27410 or SA22_RS24225) | -
Gamma-Glutamylcysteine Synthetase | ATP + L-cysteine + L-glutamate -> ADP + gamma-L-Glutamyl-L-cysteine + proton + hydrogenphosphate | cytosol | 6.3.2.2 | WP_000611821.1 or SA22_RS11505 or WP_001196911.1 | -
Glutathione Synthetase | ATP + gamma-L-Glutamyl-L-cysteine + Glycine -> ADP + Reduced glutathione + proton + hydrogenphosphate | cytosol | 6.3.2.3 | WP_000593248.1 or SA22_RS08315 | -
Glutathione: 15-HPETE oxidoreductase | 15(S)-HPETE(1-) + 2 Reduced glutathione <-> Oxidized glutathione + Water + (15S)-15-Hydroxy-5,8,11-cis-13-trans-eicosatetraenoate | cytosol | - | SA22_RS09130 or WP_001181566.1 | -
glutathione disulfide reductase | 2 Reduced glutathione + Nicotinamide adenine dinucleotide phosphate <-> Oxidized glutathione + proton + Nicotinamide adenine dinucleotide phosphate - reduced | cytosol | 1.8.1.7 | SA22_RS12365 | -
Glutathione Peroxidase | 2 Reduced glutathione + Hydrogen peroxide -> Oxidized glutathione + 2 Water | cytosol | 1.11.1.9 | (SA22_RS09130 or WP_001181566.1) or (WP_001181566.1 or SA22_RS09130) | -
Glutathione:poly(4-glutamyl-cysteinyl)glycine 4-glutamylcysteinyltransferase | (gamma-Glutamylcysteine)n-glycine + Reduced glutathione <-> [Glu(-Cys)]n+1-Gly + Glycine | cytosol | - | WP_000805111.1 | -
(5-L-Glutamyl)-L-Amino-Acid 5-Glutamyltransferase (Cyclizing) | gamma-L-Glutamyl-L-cysteine -> 5-oxoprolinate + L-cysteine | cytosol | 2.3.2.4 | WP_001219167.1 | -
5-Oxoproline Amidohydrolase (ATP-Hydrolysing) (Ir) | 5-oxoprolinate + ATP + 2 Water -> ADP + L-glutamate + proton + hydrogenphosphate | cytosol | 3.5.2.9 | WP_000105550.1 or SA22_RS08235 | -
(5-Glutamyl)-peptide:amino-acid 5-glutamyltransferase | L-3-Cyanoalanine + L-glutamate + proton <-> gamma-Glutamyl-beta-cyanoalanine + Water | cytosol | 2.3.2.2 | SA22_RS12150 | -
(5-Glutamyl)-peptide:amino-acid 5-glutamyltransferase | L-3-Cyanoalanine + L-glutamate + 2 proton -> gamma-Glutamyl-3-aminopropiononitrile + Carbon dioxide + Water | cytosol | 2.3.2.2 | SA22_RS12150 | -
Gamma-glutamyltransferase | L-cysteinylglycine + L-glutamate -> Reduced glutathione + Water | cytosol | 2.3.2.2 | SA22_RS12150 | -
trypanothione:hydroperoxide oxidoreductase | N1,N8-Bis(glutathionyl)spermidine + Hydroperoxide <-> Water + ROH + Trypanothione disulfide | cytosol | - | WP_001068686.1 or WP_000152297.1 | -

Genes: SA22_RS12150, SA22_RS27175, WP_001018214.1, SA22_RS25010, SA22_RS20315, SA22_RS26370, SA22_RS24225, SA22_RS24675, WP_000133541.1, SA22_RS27410, WP_000611821.1, SA22_RS11505, WP_001196911.1, SA22_RS09130, WP_001181566.1, SA22_RS12365, WP_000593248.1, SA22_RS08315, WP_000105550.1, SA22_RS08235, WP_000805111.1, WP_001068686.1, WP_000152297.1, WP_001219167.1